A KEGG organism pathway
Organism: Limnohabitans sp. TEGF004 (Prokaryotes > Bacteria > Betaproteobacteria > Limnohabitans)
Projected from a reference pathway through KEGG orthologs, so not all of it need apply to this organism.
Only part of this genome's gene assignments is listed here.

Reactions:
- L-Tyrosine => L-Tyrosyl-tRNA(Tyr). ATP + L-Tyrosine + tRNA(Tyr) <=> AMP + Diphosphate + L-Tyrosyl-tRNA(Tyr) (R02918, EC 6.1.1.1). Catalysed by tyrosyl-tRNA synthetase: tyrS (LTEGF4_22850).
- L-Arginine => L-Arginyl-tRNA(Arg). ATP + L-Arginine + tRNA(Arg) <=> AMP + Diphosphate + L-Arginyl-tRNA(Arg) (R03646, EC 6.1.1.19). Catalysed by arginyl-tRNA synthetase: argS (LTEGF4_23810).
- L-Asparaginyl-tRNA(Asn) => L-Aspartyl-tRNA(Asn). L-Asparaginyl-tRNA(Asn) + L-Glutamate + Orthophosphate + ADP <=> L-Aspartyl-tRNA(Asn) + L-Glutamine + ATP + H2O (R04212, EC 6.3.5.6). Catalysed by aspartyl-tRNA(Asn)/glutamyl-tRNA(Gln) amidotransferase subunit B: gatB (LTEGF4_01060); aspartyl-tRNA(Asn)/glutamyl-tRNA(Gln) amidotransferase subunit C: gatC (LTEGF4_01080).
- L-Cysteine => L-Cysteinyl-tRNA(Cys). ATP + L-Cysteine + tRNA(Cys) <=> AMP + Diphosphate + L-Cysteinyl-tRNA(Cys) (R03650, EC 6.1.1.16). Catalysed by cysteinyl-tRNA synthetase: cysS (LTEGF4_15520).
- L-Glutamine => Glutaminyl-tRNA. ATP + L-Glutamine + tRNA(Gln) <=> AMP + Diphosphate + Glutaminyl-tRNA (R03652, EC 6.1.1.18). Catalysed by glutaminyl-tRNA synthetase: glnS (LTEGF4_06940).
- Glutaminyl-tRNA => L-Glutamyl-tRNA(Gln). Glutaminyl-tRNA + L-Glutamate + Orthophosphate + ADP <=> L-Glutamyl-tRNA(Gln) + L-Glutamine + ATP + H2O (R03905, EC 6.3.5.7). Catalysed by aspartyl-tRNA(Asn)/glutamyl-tRNA(Gln) amidotransferase subunit B: gatB; aspartyl-tRNA(Asn)/glutamyl-tRNA(Gln) amidotransferase subunit C: gatC.
- Glycine => Glycyl-tRNA(Gly). ATP + Glycine + tRNA(Gly) <=> AMP + Diphosphate + Glycyl-tRNA(Gly) (R03654, EC 6.1.1.14). Catalysed by glycyl-tRNA synthetase alpha chain: glyQ (LTEGF4_23250); glycyl-tRNA synthetase beta chain: glyS (LTEGF4_23240).
- L-Histidine => L-Histidyl-tRNA(His). ATP + L-Histidine + tRNA(His) <=> AMP + Diphosphate + L-Histidyl-tRNA(His) (R03655, EC 6.1.1.21). Catalysed by histidyl-tRNA synthetase: hisS (LTEGF4_11320).
- L-Isoleucine => L-Isoleucyl-tRNA(Ile). ATP + L-Isoleucine + tRNA(Ile) <=> AMP + Diphosphate + L-Isoleucyl-tRNA(Ile) (R03656, EC 6.1.1.5). Catalysed by isoleucyl-tRNA synthetase: ileS1 (LTEGF4_20830).
- L-Leucine => L-Leucyl-tRNA. ATP + L-Leucine + tRNA(Leu) <=> AMP + Diphosphate + L-Leucyl-tRNA (R03657, EC 6.1.1.4). Catalysed by leucyl-tRNA synthetase: leuS (LTEGF4_24020).
- L-Lysine => L-Lysyl-tRNA. ATP + L-Lysine + tRNA(Lys) <=> AMP + Diphosphate + L-Lysyl-tRNA (R03658, EC 6.1.1.6). Catalysed by lysyl-tRNA synthetase, class II: lysS (LTEGF4_19970).
- L-Methionyl-tRNA + 10-Formyltetrahydrofolate <=> Tetrahydrofolate + N-Formylmethionyl-tRNA (R03940, EC 2.1.2.9). Catalysed by methionyl-tRNA formyltransferase: fmt (LTEGF4_24490).
- L-Phenylalanine => L-Phenylalanyl-tRNA(Phe). ATP + L-Phenylalanine + tRNA(Phe) <=> AMP + Diphosphate + L-Phenylalanyl-tRNA(Phe) (R03660, EC 6.1.1.20). Catalysed by phenylalanyl-tRNA synthetase alpha chain: pheS (LTEGF4_08980); phenylalanyl-tRNA synthetase beta chain: pheT (LTEGF4_08990).
- L-Proline => L-Prolyl-tRNA(Pro). ATP + L-Proline + tRNA(Pro) <=> AMP + Diphosphate + L-Prolyl-tRNA(Pro) (R03661, EC 6.1.1.15). Catalysed by prolyl-tRNA synthetase: proS (LTEGF4_21920).
- L-Serine => L-Seryl-tRNA(Ser). ATP + L-Serine + tRNA(Ser) <=> AMP + Diphosphate + L-Seryl-tRNA(Ser) (R03662, EC 6.1.1.11). Catalysed by seryl-tRNA synthetase: serS (LTEGF4_21240).
- L-Threonine => L-Threonyl-tRNA(Thr). ATP + L-Threonine + tRNA(Thr) <=> AMP + Diphosphate + L-Threonyl-tRNA(Thr) (R03663, EC 6.1.1.3). Catalysed by threonyl-tRNA synthetase: thrS (LTEGF4_08940).
- L-Tryptophan => L-Tryptophanyl-tRNA(Trp). ATP + L-Tryptophan + tRNA(Trp) <=> AMP + Diphosphate + L-Tryptophanyl-tRNA(Trp) (R03664, EC 6.1.1.2). Catalysed by tryptophanyl-tRNA synthetase: trpS-1 (LTEGF4_21080).
- L-Valine => L-Valyl-tRNA(Val). ATP + L-Valine + tRNA(Val) <=> AMP + Diphosphate + L-Valyl-tRNA(Val) (R03665, EC 6.1.1.9). Catalysed by valyl-tRNA synthetase: valS (LTEGF4_20420).
- L-Aspartate => L-Aspartyl-tRNA(Asp). tRNA(Asp) + L-Aspartate + ATP <=> L-Aspartyl-tRNA(Asp) + Diphosphate + AMP (R05577, EC 6.1.1.12). Catalysed by aspartyl-tRNA synthetase: aspS (LTEGF4_21750).
- L-Glutamate => L-Glutamyl-tRNA(Glu). tRNA(Glu) + L-Glutamate + ATP <=> L-Glutamyl-tRNA(Glu) + Diphosphate + AMP (R05578, EC 6.1.1.17). Catalysed by glutamyl-tRNA synthetase: gltX (LTEGF4_06350).
- L-Serine => L-Seryl-tRNA(Sec). ATP + L-Serine + tRNA(Sec) <=> AMP + Diphosphate + L-Seryl-tRNA(Sec) (R08218, EC 6.1.1.11). Catalysed by seryl-tRNA synthetase: serS.

Name of this pathway: Aminoacyl-tRNA biosynthesis - Limnohabitans sp. TEGF004
KEGG pathway limt00970
Class: Genetic Information Processing > Translation
